One subsystem of Saldivar2024 - iAS473 - Methylacidiphilum fumariolicum - GEM (zoey-rw/soil_microbe_GEMs), a genome-scale metabolic model of an organism or community that the file does not name: 4 reactions and 5 genes.
The model file names no subsystems; reactions are grouped by the subsystem or pathway that their identifiers have in BiGG, VMH, KEGG or MetaCyc, so a group may be only a fragment of its pathway.

- acetyl-CoA + ATP + hydrogencarbonate -> ADP + malonyl-CoA + H+ + phosphate in the cytosol. Acetyl-CoA carboxylase (EC 6.4.1.2), encoded by accC [KZZ20_RS01500] or accD [KZZ20_RS07790] or KZZ20_RS07835 or accB [KZZ20_RS07890].
- a soluble [acyl-carrier protein] + malonyl-CoA -> CoA + a malonyl-[acp] in the cytosol. Malonyl-CoA-ACP transacylase (EC 2.3.1.39), no gene assigned.
- acetyl-CoA + a malonyl-[acp] + H+ <-> an acetoacetyl-[acp] + CO2 + CoA in the cytosol. Beta-ketoacyl-ACP synthase (2) (EC 2.3.1.180), encoded by KZZ20_RS08305.
- lauroyl-CoA + a malonyl-[acp] + H+ -> CO2 + CoA + a 3-oxotetradecanoyl-[acp] in the cytosol. Acetyl-CoA C-acyltransferase (dodecanoyl-CoA) (r) (EC 2.3.1.301), no gene assigned.

Subsystem: Membrane Lipid Metabolism